# Biosynthesis of secondary metabolites - Deinococcus maricopensis (part 1 of 3)
KEGG pathway dmr01110
Organism: Deinococcus maricopensis (Prokaryotes > Bacteria > Deinococcota > Deinococcus)
The steps and any description are KEGG's general ones. This genome's genes are matched to them by orthology.
Class: Pathway map

Valine/isoleucine biosynthesis, pyruvate => valine / 2-oxobutanoate => isoleucine (module M00019, complete in this genome)
Step 1: Pyruvate <=> (S)-2-Acetolactate. (S)-2-Acetolactate + CO2 <=> 2 Pyruvate (R00226, EC 2.2.1.6). Catalysed by acetolactate synthase I/II/III large subunit: Deima_1514; acetolactate synthase I/III small subunit: Deima_1513.
Step 2: (S)-2-Acetolactate <=> 3-Hydroxy-3-methyl-2-oxobutanoic acid (R05071, EC 1.1.1.86). Catalysed by ketol-acid reductoisomerase: Deima_1512.
Step 3: 3-Hydroxy-3-methyl-2-oxobutanoic acid <=> (R)-2,3-Dihydroxy-3-methylbutanoate. (R)-2,3-Dihydroxy-3-methylbutanoate + NADP+ <=> 3-Hydroxy-3-methyl-2-oxobutanoic acid + NADPH + H+ (R04440, EC 1.1.1.86). Catalysed by ketol-acid reductoisomerase: Deima_1512.
- Alternative to steps 2-3: (S)-2-Acetolactate => (R)-2,3-Dihydroxy-3-methylbutanoate. (R)-2,3-Dihydroxy-3-methylbutanoate + NADP+ <=> (S)-2-Acetolactate + NADPH + H+ (R04439, EC 1.1.1.86). Catalysed by ketol-acid reductoisomerase: Deima_1512.
Step 4: (R)-2,3-Dihydroxy-3-methylbutanoate <=> 3-Methyl-2-oxobutanoic acid. (R)-2,3-Dihydroxy-3-methylbutanoate <=> 3-Methyl-2-oxobutanoic acid + H2O (R04441, EC 4.2.1.9). Catalysed by dihydroxy-acid dehydratase: Deima_1505.
Step 5: 3-Methyl-2-oxobutanoic acid <=> L-Valine. L-Valine + 2-Oxoglutarate <=> 3-Methyl-2-oxobutanoic acid + L-Glutamate (R01214, EC 2.6.1.42). Catalysed by branched-chain amino acid aminotransferase: Deima_0375.
Step 6: New starting compound: 2-Oxobutanoate <=> (S)-2-Aceto-2-hydroxybutanoate. Pyruvate + 2-Oxobutanoate <=> (S)-2-Aceto-2-hydroxybutanoate + CO2 (R08648, EC 2.2.1.6). Catalysed by acetolactate synthase I/II/III large subunit: Deima_1514; acetolactate synthase I/III small subunit: Deima_1513.
Step 7: (S)-2-Aceto-2-hydroxybutanoate <=> (R)-3-Hydroxy-3-methyl-2-oxopentanoate (R05069, EC 1.1.1.86). Catalysed by ketol-acid reductoisomerase: Deima_1512.
Step 8: (R)-3-Hydroxy-3-methyl-2-oxopentanoate <=> (R)-2,3-Dihydroxy-3-methylpentanoate. (R)-2,3-Dihydroxy-3-methylpentanoate + NADP+ <=> (R)-3-Hydroxy-3-methyl-2-oxopentanoate + NADPH + H+ (R05068, EC 1.1.1.86). Catalysed by ketol-acid reductoisomerase: Deima_1512.
Step 9: (R)-2,3-Dihydroxy-3-methylpentanoate <=> (S)-3-Methyl-2-oxopentanoic acid. (R)-2,3-Dihydroxy-3-methylpentanoate <=> (S)-3-Methyl-2-oxopentanoic acid + H2O (R05070, EC 4.2.1.9). Catalysed by dihydroxy-acid dehydratase: Deima_1505.
Step 10: (S)-3-Methyl-2-oxopentanoic acid <=> L-Isoleucine. L-Isoleucine + 2-Oxoglutarate <=> (S)-3-Methyl-2-oxopentanoic acid + L-Glutamate (R02199, EC 2.6.1.42). Catalysed by branched-chain amino acid aminotransferase: Deima_0375.

C5 isoprenoid biosynthesis, non-mevalonate pathway (module M00096, complete in this genome)
Step 1: D-Glyceraldehyde 3-phosphate + Pyruvate <=> 1-Deoxy-D-xylulose 5-phosphate. Pyruvate + D-Glyceraldehyde 3-phosphate <=> 1-Deoxy-D-xylulose 5-phosphate + CO2 (R05636, EC 2.2.1.7). Catalysed by 1-deoxy-D-xylulose-5-phosphate synthase: Deima_2205.
Step 2: 1-Deoxy-D-xylulose 5-phosphate <=> 2-C-Methyl-D-erythritol 4-phosphate. 2-C-Methyl-D-erythritol 4-phosphate + NADP+ <=> 1-Deoxy-D-xylulose 5-phosphate + NADPH + H+ (R05688, EC 1.1.1.267). Catalysed by 1-deoxy-D-xylulose-5-phosphate reductoisomerase: Deima_2644.
Step 3: 2-C-Methyl-D-erythritol 4-phosphate <=> 4-(Cytidine 5'-diphospho)-2-C-methyl-D-erythritol. 2-C-Methyl-D-erythritol 4-phosphate + CTP <=> 4-(Cytidine 5'-diphospho)-2-C-methyl-D-erythritol + Diphosphate (R05633, EC 2.7.7.60). Catalysed by 2-C-methyl-D-erythritol 4-phosphate cytidylyltransferase: Deima_1049.
Step 4: 4-(Cytidine 5'-diphospho)-2-C-methyl-D-erythritol <=> 2-Phospho-4-(cytidine 5'-diphospho)-2-C-methyl-D-erythritol. 4-(Cytidine 5'-diphospho)-2-C-methyl-D-erythritol + ATP <=> 2-Phospho-4-(cytidine 5'-diphospho)-2-C-methyl-D-erythritol + ADP (R05634, EC 2.7.1.148). Catalysed by 4-diphosphocytidyl-2-C-methyl-D-erythritol kinase: Deima_1048.
Step 5: 2-Phospho-4-(cytidine 5'-diphospho)-2-C-methyl-D-erythritol <=> 2-C-Methyl-D-erythritol 2,4-cyclodiphosphate. 2-Phospho-4-(cytidine 5'-diphospho)-2-C-methyl-D-erythritol <=> 2-C-Methyl-D-erythritol 2,4-cyclodiphosphate + CMP (R05637, EC 4.6.1.12). Catalysed by 2-C-methyl-D-erythritol 2,4-cyclodiphosphate synthase: Deima_2868.
Step 6: 2-C-Methyl-D-erythritol 2,4-cyclodiphosphate <=> 1-Hydroxy-2-methyl-2-butenyl 4-diphosphate. 2-C-Methyl-D-erythritol 2,4-cyclodiphosphate + 2 Reduced ferredoxin <=> 1-Hydroxy-2-methyl-2-butenyl 4-diphosphate + H2O + 2 Oxidized ferredoxin (R08689, EC 1.17.7.1). Catalysed by (E)-4-hydroxy-3-methylbut-2-enyl-diphosphate synthase: Deima_1753. Alternatively: 1-Hydroxy-2-methyl-2-butenyl 4-diphosphate + H2O + Oxidized flavodoxin <=> 2-C-Methyl-D-erythritol 2,4-cyclodiphosphate + Reduced flavodoxin (R10859, EC 1.17.7.3). Catalysed by (E)-4-hydroxy-3-methylbut-2-enyl-diphosphate synthase: Deima_1753.
Step 7: 1-Hydroxy-2-methyl-2-butenyl 4-diphosphate <=> Isopentenyl diphosphate. 1-Hydroxy-2-methyl-2-butenyl 4-diphosphate + 2 Reduced ferredoxin + 2 H+ <=> Isopentenyl diphosphate + 2 Oxidized ferredoxin + H2O (R05884, EC 1.17.7.4). Catalysed by 4-hydroxy-3-methylbut-2-en-1-yl diphosphate reductase: Deima_2553.
Step 8: Isopentenyl diphosphate <=> Dimethylallyl diphosphate (R01123, EC 5.3.3.2). Catalysed by isopentenyl-diphosphate Delta-isomerase: Deima_0926.

Tryptophan biosynthesis, chorismate => tryptophan (module M00023, complete in this genome)
Step 1: Chorismate <=> Anthranilate. Chorismate + Ammonia <=> Anthranilate + Pyruvate + H2O (R00985, EC 4.1.3.27). Catalysed by anthranilate synthase component I: Deima_2198; anthranilate synthase component II: Deima_2197. Alternatively: Chorismate + L-Glutamine <=> Anthranilate + Pyruvate + L-Glutamate (R00986, EC 4.1.3.27). Catalysed by anthranilate synthase component I: Deima_2198; anthranilate synthase component II: Deima_2197.
Step 2: Anthranilate <=> N-(5-Phospho-D-ribosyl)anthranilate. N-(5-Phospho-D-ribosyl)anthranilate + Diphosphate <=> Anthranilate + 5-Phospho-alpha-D-ribose 1-diphosphate (R01073, EC 2.4.2.18). Catalysed by anthranilate phosphoribosyltransferase: Deima_2196.
Step 3: N-(5-Phospho-D-ribosyl)anthranilate <=> 1-(2-Carboxyphenylamino)-1-deoxy-D-ribulose 5-phosphate (R03509, EC 5.3.1.24). Catalysed by phosphoribosylanthranilate isomerase: Deima_0015.
Step 4: 1-(2-Carboxyphenylamino)-1-deoxy-D-ribulose 5-phosphate <=> Indoleglycerol phosphate. 1-(2-Carboxyphenylamino)-1-deoxy-D-ribulose 5-phosphate <=> Indoleglycerol phosphate + CO2 + H2O (R03508, EC 4.1.1.48). Catalysed by indole-3-glycerol phosphate synthase: Deima_1746.
Step 5: Indoleglycerol phosphate <=> L-Tryptophan. L-Serine + Indoleglycerol phosphate <=> L-Tryptophan + D-Glyceraldehyde 3-phosphate + H2O (R02722, EC 4.2.1.20). Catalysed by tryptophan synthase alpha chain: Deima_1849; tryptophan synthase beta chain: Deima_1850.

Glyoxylate cycle (module M00012, complete in this genome)
Step 1: Acetyl-CoA + Oxaloacetate <=> Citrate. Citrate + CoA <=> Acetyl-CoA + H2O + Oxaloacetate (R00351, EC 2.3.3.1, 2.3.3.5). Catalysed by citrate synthase: Deima_2308.
Step 2: Citrate <=> cis-Aconitate. Citrate <=> cis-Aconitate + H2O (R01325, EC 4.2.1.3). Catalysed by aconitate hydratase: Deima_1765.
Step 3: cis-Aconitate <=> Isocitrate. Isocitrate <=> cis-Aconitate + H2O (R01900, EC 4.2.1.3). Catalysed by aconitate hydratase: Deima_1765.
Step 4: Isocitrate <=> Glyoxylate. Isocitrate <=> Succinate + Glyoxylate (R00479, EC 4.1.3.1). Catalysed by isocitrate/methylisocitrate lyase: Deima_1262.
Step 5: Acetyl-CoA + Glyoxylate <=> (S)-Malate. (S)-Malate + CoA <=> Acetyl-CoA + H2O + Glyoxylate (R00472, EC 2.3.3.9). Catalysed by malate synthase: Deima_1263.
Step 6: (S)-Malate <=> Oxaloacetate. (S)-Malate + NAD+ <=> Oxaloacetate + NADH + H+ (R00342, EC 1.1.1.37). Catalysed by malate dehydrogenase: Deima_0786.

Threonine biosynthesis, aspartate => homoserine => threonine (module M00018, complete in this genome)
Step 1: L-Aspartate <=> 4-Phospho-L-aspartate. ATP + L-Aspartate <=> ADP + 4-Phospho-L-aspartate (R00480, EC 2.7.2.4). Catalysed by aspartate kinase: Deima_1822.
Step 2: 4-Phospho-L-aspartate <=> L-Aspartate 4-semialdehyde. L-Aspartate 4-semialdehyde + Orthophosphate + NADP+ <=> 4-Phospho-L-aspartate + NADPH + H+ (R02291, EC 1.2.1.11). Catalysed by aspartate-semialdehyde dehydrogenase: Deima_2680.
Step 3: L-Aspartate 4-semialdehyde <=> L-Homoserine. L-Homoserine + NAD+ <=> L-Aspartate 4-semialdehyde + NADH + H+ (R01773, EC 1.1.1.3). Catalysed by homoserine dehydrogenase: Deima_1460. Alternatively: L-Homoserine + NADP+ <=> L-Aspartate 4-semialdehyde + NADPH + H+ (R01775, EC 1.1.1.3). Catalysed by homoserine dehydrogenase: Deima_1460.
Step 4: L-Homoserine <=> O-Phospho-L-homoserine. ATP + L-Homoserine <=> ADP + O-Phospho-L-homoserine (R01771, EC 2.7.1.39). Catalysed by homoserine kinase: Deima_0547.
Step 5: O-Phospho-L-homoserine <=> L-Threonine. O-Phospho-L-homoserine + H2O <=> L-Threonine + Orthophosphate (R01466, EC 4.2.3.1). Catalysed by threonine synthase: Deima_0548.

Lycopene biosynthesis, geranylgeranyl-PP => lycopene (module M00097, complete in this genome)
Step 1: Geranylgeranyl diphosphate <=> Prephytoene diphosphate. 2 Geranylgeranyl diphosphate <=> Diphosphate + Prephytoene diphosphate (R02065, EC 2.5.1.32). Catalysed by 15-cis-phytoene synthase: Deima_2482.
Step 2: Prephytoene diphosphate <=> 15-cis-Phytoene. Prephytoene diphosphate <=> Diphosphate + 15-cis-Phytoene (R04218, EC 2.5.1.32). Catalysed by 15-cis-phytoene synthase: Deima_2482.
Step 3: 15-cis-Phytoene <=> 15,9'-dicis-Phytofluene. Reaction R09653. No gene is listed for this step.
Step 4: 15,9'-dicis-Phytofluene <=> 9,15,9'-tricis-zeta-Carotene. Reaction R09654. No gene is listed for this step.
Step 5: 9,15,9'-tricis-zeta-Carotene <=> 9,9'-dicis-zeta-Carotene. Reaction R09655. No gene is listed for this step.
Step 6: 9,9'-dicis-zeta-Carotene <=> 7,9,9'-tricis-Neurosporene. Reaction R09656. No gene is listed for this step.
Step 7: 7,9,9'-tricis-Neurosporene <=> 7,9,7',9'-tetracis-Lycopene. Reaction R09658. No gene is listed for this step.
Step 8: 7,9,7',9'-tetracis-Lycopene <=> Lycopene. Reaction R07512. No gene is listed for this step.
Step 9: From the product of step 2: 15-cis-Phytoene <=> all-trans-Phytofluene. 15-cis-Phytoene + Acceptor <=> all-trans-Phytofluene + Reduced acceptor (R09692, EC 1.3.99.28, 1.3.99.29, 1.3.99.31). Catalysed by phytoene desaturase: Deima_2481.
Step 10: all-trans-Phytofluene <=> all-trans-zeta-Carotene. all-trans-Phytofluene + Acceptor <=> all-trans-zeta-Carotene + Reduced acceptor (R04787, EC 1.3.99.28, 1.3.99.29, 1.3.99.31). Catalysed by phytoene desaturase: Deima_2481.
Step 11: all-trans-zeta-Carotene <=> all-trans-Neurosporene. all-trans-zeta-Carotene + Reduced acceptor + Oxygen <=> all-trans-Neurosporene + 2 H2O + Acceptor (R04798, EC 1.3.99.26, 1.3.99.28, 1.3.99.31). Catalysed by phytoene desaturase: Deima_2481.
Step 12: all-trans-Neurosporene <=> Lycopene. all-trans-Neurosporene + Reduced acceptor + Oxygen <=> Lycopene + Acceptor + 2 H2O (R04800, EC 1.3.99.26, 1.3.99.31). Catalysed by phytoene desaturase: Deima_2481.

Trehalose biosynthesis, D-glucose-1P => trehalose (module M00565, complete in this genome)
Step 1: D-Glucose 1-phosphate <=> ADP-glucose. ATP + D-Glucose 1-phosphate <=> Diphosphate + ADP-glucose (R00948, EC 2.7.7.27). Catalysed by glucose-1-phosphate adenylyltransferase: Deima_0570, Deima_1785.
Step 2: ADP-glucose <=> Amylose. ADP-glucose + Amylose <=> ADP + Amylose (R02421, EC 2.4.1.21). Catalysed by starch synthase: Deima_2570.
Step 3: Amylose <=> Starch (R02110, EC 2.4.1.18). Catalysed by 1,4-alpha-glucan branching enzyme: Deima_2321.
Step 4: Starch <=> Maltodextrin. Starch + n H2O <=> (n+1) Maltodextrin (R11261, EC 3.2.1.68). Catalysed by isoamylase: Deima_1806.
Step 5: Maltodextrin <=> 1-alpha-D-[(1->4)-alpha-D-Glucosyl](n-1)-alpha-D-glucopyranoside (R01824, EC 5.4.99.15). Catalysed by (1->4)-alpha-D-glucan 1-alpha-D-glucosylmutase: Deima_1804.
Step 6: 1-alpha-D-[(1->4)-alpha-D-Glucosyl](n-1)-alpha-D-glucopyranoside <=> alpha,alpha-Trehalose. 1-alpha-D-[(1->4)-alpha-D-Glucosyl](n-1)-alpha-D-glucopyranoside + H2O <=> alpha,alpha-Trehalose + Maltodextrin (R11256, EC 3.2.1.141). Catalysed by maltooligosyltrehalose trehalohydrolase: Deima_1805.

Leucine biosynthesis, 2-oxoisovalerate => 2-oxoisocaproate (module M00432, complete in this genome)
Step 1: 3-Methyl-2-oxobutanoic acid + Acetyl-CoA <=> alpha-Isopropylmalate. alpha-Isopropylmalate + CoA <=> Acetyl-CoA + 3-Methyl-2-oxobutanoic acid + H2O (R01213, EC 2.3.3.13). Catalysed by 2-isopropylmalate synthase: Deima_1510.
Step 2: alpha-Isopropylmalate <=> (2R,3S)-3-Isopropylmalate. alpha-Isopropylmalate <=> 2-Isopropylmaleate + H2O (R03968, EC 4.2.1.33). Catalysed by 3-isopropylmalate/(R)-2-methylmalate dehydratase large subunit: Deima_1518; 3-isopropylmalate/(R)-2-methylmalate dehydratase small subunit: Deima_1516. Then: (2R,3S)-3-Isopropylmalate <=> 2-Isopropylmaleate + H2O (R04001, EC 4.2.1.33). Catalysed by 3-isopropylmalate/(R)-2-methylmalate dehydratase large subunit: Deima_1518; 3-isopropylmalate/(R)-2-methylmalate dehydratase small subunit: Deima_1516.
Step 3: (2R,3S)-3-Isopropylmalate => 4-Methyl-2-oxopentanoate. (2R,3S)-3-Isopropylmalate + NAD+ <=> (2S)-2-Isopropyl-3-oxosuccinate + NADH + H+ (R04426, EC 1.1.1.85). Catalysed by 3-isopropylmalate dehydrogenase: Deima_1515. Then: 4-Methyl-2-oxopentanoate + CO2 <=> (2S)-2-Isopropyl-3-oxosuccinate (R01652). Non-enzymatic.

dTDP-L-Rha biosynthesis, Glc-1P => dTDP-L-Rha (module M00793, complete in this genome)
Step 1: D-Glucose 1-phosphate <=> dTDP-glucose. dTTP + D-Glucose 1-phosphate <=> Diphosphate + dTDP-glucose (R02328, EC 2.7.7.24). Catalysed by glucose-1-phosphate thymidylyltransferase: Deima_2794, Deima_2977.
Step 2: dTDP-glucose <=> dTDP-4-oxo-6-deoxy-D-glucose. dTDP-glucose <=> dTDP-4-oxo-6-deoxy-D-glucose + H2O (R06513, EC 4.2.1.46). Catalysed by dTDP-glucose 4,6-dehydratase: Deima_2978.
Step 3: dTDP-4-oxo-6-deoxy-D-glucose <=> dTDP-4-dehydro-beta-L-rhamnose (R06514, EC 5.1.3.13). Catalysed by dTDP-4-dehydrorhamnose 3,5-epimerase: Deima_0164.
Step 4: dTDP-4-dehydro-beta-L-rhamnose <=> dTDP-L-rhamnose. dTDP-L-rhamnose + NADP+ <=> dTDP-4-dehydro-beta-L-rhamnose + NADPH + H+ (R02777, EC 1.1.1.133). Catalysed by dTDP-4-dehydrorhamnose reductase: Deima_0310, Deima_1468.

C10-C20 isoprenoid biosynthesis, bacteria (module M00364, complete in this genome)
Step 1: Dimethylallyl diphosphate + Isopentenyl diphosphate <=> Geranyl diphosphate. Dimethylallyl diphosphate + Isopentenyl diphosphate <=> Diphosphate + Geranyl diphosphate (R01658, EC 2.5.1.1). Catalysed by geranylgeranyl diphosphate synthase, type II: Deima_1332.
Step 2: Geranyl diphosphate + Isopentenyl diphosphate <=> trans,trans-Farnesyl diphosphate. Geranyl diphosphate + Isopentenyl diphosphate <=> Diphosphate + trans,trans-Farnesyl diphosphate (R02003, EC 2.5.1.10). Catalysed by geranylgeranyl diphosphate synthase, type II: Deima_1332.
Step 3: trans,trans-Farnesyl diphosphate + Isopentenyl diphosphate <=> Geranylgeranyl diphosphate. trans,trans-Farnesyl diphosphate + Isopentenyl diphosphate <=> Diphosphate + Geranylgeranyl diphosphate (R02061, EC 2.5.1.29). Catalysed by geranylgeranyl diphosphate synthase, type II: Deima_1332.

Cysteine biosynthesis, serine => cysteine (module M00021, complete in this genome)
Step 1: L-Serine <=> O-Acetyl-L-serine. L-Serine + Acetyl-CoA <=> O-Acetyl-L-serine + CoA (R00586, EC 2.3.1.30). Catalysed by serine O-acetyltransferase: Deima_0150.
Step 2: O-Acetyl-L-serine + Hydrogen sulfide <=> L-Cysteine. O-Acetyl-L-serine + Hydrogen sulfide <=> L-Cysteine + Acetate (R00897, EC 2.5.1.47). Catalysed by cysteine synthase: Deima_1378.

Histidine biosynthesis, PRPP => histidine (module M00026, partly present)
Step 1: 5-Phospho-alpha-D-ribose 1-diphosphate <=> 1-(5-Phospho-D-ribosyl)-ATP. 1-(5-Phospho-D-ribosyl)-ATP + Diphosphate <=> ATP + 5-Phospho-alpha-D-ribose 1-diphosphate (R01071, EC 2.4.2.17). Catalysed by ATP phosphoribosyltransferase: Deima_2152; ATP phosphoribosyltransferase regulatory subunit: Deima_2151.
Step 2: 1-(5-Phospho-D-ribosyl)-ATP <=> Phosphoribosyl-AMP. 1-(5-Phospho-D-ribosyl)-ATP + H2O <=> Phosphoribosyl-AMP + Diphosphate (R04035, EC 3.6.1.31). Catalysed by phosphoribosyl-AMP cyclohydrolase / phosphoribosyl-ATP pyrophosphohydrolase: Deima_1368.
Step 3: Phosphoribosyl-AMP <=> 5-(5-Phospho-D-ribosylaminoformimino)-1-(5-phosphoribosyl)-imidazole-4-carboxamide. Phosphoribosyl-AMP + H2O <=> 5-(5-Phospho-D-ribosylaminoformimino)-1-(5-phosphoribosyl)-imidazole-4-carboxamide (R04037, EC 3.5.4.19). Catalysed by phosphoribosyl-AMP cyclohydrolase / phosphoribosyl-ATP pyrophosphohydrolase: Deima_1368.
Step 4: 5-(5-Phospho-D-ribosylaminoformimino)-1-(5-phosphoribosyl)-imidazole-4-carboxamide <=> N-(5'-Phospho-D-1'-ribulosylformimino)-5-amino-1-(5''-phospho-D-ribosyl)-4-imidazolecarboxamide. Reaction R04640. No gene is listed for this step.
Step 5: N-(5'-Phospho-D-1'-ribulosylformimino)-5-amino-1-(5''-phospho-D-ribosyl)-4-imidazolecarboxamide <=> D-erythro-1-(Imidazol-4-yl)glycerol 3-phosphate. N-(5'-Phospho-D-1'-ribulosylformimino)-5-amino-1-(5''-phospho-D-ribosyl)-4-imidazolecarboxamide + L-Glutamine <=> D-erythro-1-(Imidazol-4-yl)glycerol 3-phosphate + 1-(5'-Phosphoribosyl)-5-amino-4-imidazolecarboxamide + L-Glutamate (R04558, EC 4.3.2.10). Catalysed by imidazole glycerol-phosphate synthase subunit HisF: Deima_1369; imidazole glycerol-phosphate synthase subunit HisH: Deima_2320.
Step 6: D-erythro-1-(Imidazol-4-yl)glycerol 3-phosphate <=> 3-(Imidazol-4-yl)-2-oxopropyl phosphate. D-erythro-1-(Imidazol-4-yl)glycerol 3-phosphate <=> 3-(Imidazol-4-yl)-2-oxopropyl phosphate + H2O (R03457, EC 4.2.1.19). Catalysed by imidazoleglycerol-phosphate dehydratase: Deima_2319.
Step 7: 3-(Imidazol-4-yl)-2-oxopropyl phosphate <=> L-Histidinol phosphate. L-Histidinol phosphate + 2-Oxoglutarate <=> 3-(Imidazol-4-yl)-2-oxopropyl phosphate + L-Glutamate (R03243, EC 2.6.1.9). Catalysed by histidinol-phosphate aminotransferase: Deima_1091, Deima_2094.
Step 8: L-Histidinol phosphate <=> L-Histidinol. L-Histidinol phosphate + H2O <=> L-Histidinol + Orthophosphate (R03013, EC 3.1.3.15). Catalysed by histidinol-phosphatase (PHP family): Deima_1194.
Step 9: L-Histidinol <=> L-Histidinal. L-Histidinol + NAD+ <=> L-Histidinal + NADH + H+ (R03012, EC 1.1.1.23). Catalysed by histidinol dehydrogenase: Deima_1474.
Step 10: L-Histidinal <=> L-Histidine. L-Histidinal + H2O + NAD+ <=> L-Histidine + NADH + H+ (R01163, EC 1.1.1.23). Catalysed by histidinol dehydrogenase: Deima_1474.

Riboflavin biosynthesis, plants and bacteria, GTP => riboflavin/FMN/FAD (module M00125, partly present)
Step 1: GTP <=> 2,5-Diamino-6-(5-phospho-D-ribosylamino)pyrimidin-4(3H)-one. GTP + 4 H2O <=> Formate + 2,5-Diamino-6-(5-phospho-D-ribosylamino)pyrimidin-4(3H)-one + 2 Orthophosphate (R00425, EC 3.5.4.25). Catalysed by 3,4-dihydroxy 2-butanone 4-phosphate synthase / GTP cyclohydrolase II: Deima_2737.
Step 2: 2,5-Diamino-6-(5-phospho-D-ribosylamino)pyrimidin-4(3H)-one <=> 5-Amino-6-(5'-phosphoribosylamino)uracil. 2,5-Diamino-6-(5-phospho-D-ribosylamino)pyrimidin-4(3H)-one + H2O <=> 5-Amino-6-(5'-phosphoribosylamino)uracil + Ammonia (R03459, EC 3.5.4.26). Catalysed by diaminohydroxyphosphoribosylaminopyrimidine deaminase / 5-amino-6-(5-phosphoribosylamino)uracil reductase: Deima_2739.
Step 3: 5-Amino-6-(5'-phosphoribosylamino)uracil <=> 5-Amino-6-(5'-phospho-D-ribitylamino)uracil. 5-Amino-6-(5'-phospho-D-ribitylamino)uracil + NADP+ <=> 5-Amino-6-(5'-phosphoribosylamino)uracil + NADPH + H+ (R03458, EC 1.1.1.193). Catalysed by diaminohydroxyphosphoribosylaminopyrimidine deaminase / 5-amino-6-(5-phosphoribosylamino)uracil reductase: Deima_2739.
Step 4: 5-Amino-6-(5'-phospho-D-ribitylamino)uracil <=> 5-Amino-6-(1-D-ribitylamino)uracil. Reaction R07280. No gene is listed for this step.
Step 5: New starting compound: D-Ribulose 5-phosphate <=> L-3,4-Dihydroxybutan-2-one 4-phosphate. D-Ribulose 5-phosphate <=> L-3,4-Dihydroxybutan-2-one 4-phosphate + Formate (R07281, EC 4.1.99.12). Catalysed by 3,4-dihydroxy 2-butanone 4-phosphate synthase / GTP cyclohydrolase II: Deima_2737.
Step 6: 5-Amino-6-(1-D-ribitylamino)uracil + L-3,4-Dihydroxybutan-2-one 4-phosphate <=> 6,7-Dimethyl-8-(D-ribityl)lumazine. 5-Amino-6-(1-D-ribitylamino)uracil + L-3,4-Dihydroxybutan-2-one 4-phosphate <=> 6,7-Dimethyl-8-(D-ribityl)lumazine + 2 H2O + Orthophosphate (R04457, EC 2.5.1.78). Catalysed by 6,7-dimethyl-8-ribityllumazine synthase: Deima_2736.
Step 7: 6,7-Dimethyl-8-(D-ribityl)lumazine <=> Riboflavin. 2 6,7-Dimethyl-8-(D-ribityl)lumazine <=> Riboflavin + 5-Amino-6-(1-D-ribitylamino)uracil (R00066, EC 2.5.1.9). Catalysed by riboflavin synthase: Deima_2738.
Step 8: Riboflavin <=> FMN. ATP + Riboflavin <=> ADP + FMN (R00549, EC 2.7.1.26). Catalysed by riboflavin kinase / FMN adenylyltransferase: Deima_1641.
Step 9: FMN <=> FAD. ATP + FMN <=> Diphosphate + FAD (R00161, EC 2.7.7.2). Catalysed by riboflavin kinase / FMN adenylyltransferase: Deima_1641.

Heme biosynthesis, plants and bacteria, glutamate => heme (module M00121, partly present)
Step 1: L-Glutamate <=> L-Glutamyl-tRNA(Glu). tRNA(Glu) + L-Glutamate + ATP <=> L-Glutamyl-tRNA(Glu) + Diphosphate + AMP (R05578, EC 6.1.1.17). Catalysed by glutamyl-tRNA synthetase: Deima_1572.
Step 2: L-Glutamyl-tRNA(Glu) <=> (S)-4-Amino-5-oxopentanoate. L-Glutamyl-tRNA(Glu) + NADPH + H+ <=> (S)-4-Amino-5-oxopentanoate + tRNA(Glu) + NADP+ (R04109, EC 1.2.1.70). Catalysed by glutamyl-tRNA reductase: Deima_3243.
Step 3: (S)-4-Amino-5-oxopentanoate <=> 5-Aminolevulinate. 5-Aminolevulinate <=> (S)-4-Amino-5-oxopentanoate (R02272, EC 5.4.3.8). Catalysed by glutamate-1-semialdehyde 2,1-aminomutase: Deima_0796.
Step 4: 5-Aminolevulinate <=> Porphobilinogen. 2 5-Aminolevulinate <=> Porphobilinogen + 2 H2O (R00036, EC 4.2.1.24). Catalysed by porphobilinogen synthase: Deima_1296.
Step 5: Porphobilinogen <=> Hydroxymethylbilane. 4 Porphobilinogen + H2O <=> Hydroxymethylbilane + 4 Ammonia (R00084, EC 2.5.1.61). Catalysed by hydroxymethylbilane synthase: Deima_3279.
Step 6: Hydroxymethylbilane <=> Uroporphyrinogen III. Hydroxymethylbilane <=> Uroporphyrinogen III + H2O (R03165, EC 4.2.1.75). Catalysed by uroporphyrinogen III methyltransferase / synthase: Deima_0448.
Step 7: Uroporphyrinogen III <=> Coproporphyrinogen III. Reaction R03197. No gene is listed for this step.
Step 8: Coproporphyrinogen III <=> Protoporphyrinogen IX. Coproporphyrinogen III + 2 S-Adenosyl-L-methionine <=> Protoporphyrinogen IX + 2 CO2 + 2 L-Methionine + 2 5'-Deoxyadenosine (R06895, EC 1.3.98.3). Catalysed by oxygen-independent coproporphyrinogen III oxidase: Deima_0099.
Step 9: Protoporphyrinogen IX => Protoporphyrin. Reaction R03222 or R09489 or R12605. No gene is listed for this step.
Step 10: Protoporphyrin <=> Heme. Reaction R00310. No gene is listed for this step.

Siroheme biosynthesis, glutamyl-tRNA => siroheme (module M00846, partly present)
Step 1: L-Glutamyl-tRNA(Glu) <=> (S)-4-Amino-5-oxopentanoate. Reaction R04109 (Deima_3243), as in step 2 of module M00121.
Step 2: (S)-4-Amino-5-oxopentanoate <=> 5-Aminolevulinate. Reaction R02272 (Deima_0796), as in step 3 of module M00121.
Step 3: 5-Aminolevulinate <=> Porphobilinogen. Reaction R00036 (Deima_1296), as in step 4 of module M00121.
Step 4: Porphobilinogen <=> Hydroxymethylbilane. Reaction R00084 (Deima_3279), as in step 5 of module M00121.
Step 5: Hydroxymethylbilane <=> Uroporphyrinogen III. Reaction R03165 (Deima_0448), as in step 6 of module M00121.
Step 6: Uroporphyrinogen III <=> Precorrin 2. 2 S-Adenosyl-L-methionine + Uroporphyrinogen III <=> 2 S-Adenosyl-L-homocysteine + Precorrin 2 (R03194, EC 2.1.1.107). Catalysed by uroporphyrinogen III methyltransferase / synthase: Deima_0448.
Step 7: Precorrin 2 <=> Sirohydrochlorin. Precorrin 2 + NAD+ <=> Sirohydrochlorin + NADH + H+ (R03947, EC 1.3.1.76). Catalysed by precorrin-2 dehydrogenase: Deima_3242.
Step 8: Sirohydrochlorin <=> Siroheme. Reaction R02864. No gene is listed for this step.

Shikimate pathway, phosphoenolpyruvate + erythrose-4P => chorismate (module M00022, partly present)
Step 1: Phosphoenolpyruvate + D-Erythrose 4-phosphate <=> 2-Dehydro-3-deoxy-D-arabino-heptonate 7-phosphate. Phosphoenolpyruvate + D-Erythrose 4-phosphate + H2O <=> 2-Dehydro-3-deoxy-D-arabino-heptonate 7-phosphate + Orthophosphate (R01826, EC 2.5.1.54). Catalysed by 3-deoxy-7-phosphoheptulonate synthase: Deima_0186, Deima_1211; 3-deoxy-7-phosphoheptulonate synthase / chorismate mutase: Deima_1191.
Step 2: 2-Dehydro-3-deoxy-D-arabino-heptonate 7-phosphate <=> 3-Dehydroquinate. 2-Dehydro-3-deoxy-D-arabino-heptonate 7-phosphate <=> 3-Dehydroquinate + Orthophosphate (R03083, EC 4.2.3.4). Catalysed by 3-dehydroquinate synthase: Deima_1537.
Step 3: 3-Dehydroquinate <=> 3-Dehydroshikimate. 3-Dehydroquinate <=> 3-Dehydroshikimate + H2O (R03084, EC 4.2.1.10). Catalysed by 3-dehydroquinate dehydratase II: Deima_1536.
Step 4: 3-Dehydroshikimate <=> Shikimate. Reaction R02413. No gene is listed for this step.
Step 5: Shikimate <=> Shikimate 3-phosphate. ATP + Shikimate <=> ADP + Shikimate 3-phosphate (R02412, EC 2.7.1.71). Catalysed by shikimate kinase: Deima_1538.
